One subsystem of Model Exported from COBRA Toolbox (Rimmi-K/chkn26), a genome-scale metabolic model of an organism or community that the file does not name: 23 reactions and 23 genes.

- H+ + L-serine + hydrosulfide -> H2O + L-cysteine in the cytosol. L-Serine hydro-lyase (adding homocysteine) Glycine, serine and threonine metabolism EC:4.2.1.22, encoded by 418545 or 418544.
- 2-Oxoglutarate + L-cysteine <-> L-glutamate(1-) + 3-mercaptopyruvate in the cytosol. cysteine transaminase (EC 2.6.1.1), encoded by 396261.
- 2-Oxoglutarate + L-cysteate(1-) <-> L-glutamate(1-) + 3-sulfonatopyruvate(2-) in the cytosol. L-Cysteate:2-oxoglutarate aminotransferase (EC 2.6.1.1), encoded by 396261.
- NAD+ + (S)-3-sulfonatolactate(2-) <-> H+ + NADH + 3-sulfonatopyruvate(2-) in the cytosol. L-sulfolactate dehydrogenase (NAD+) (EC 1.1.1.37), encoded by 421281.
- NAD+ + 3-Mercaptolactate <-> H+ + NADH + 3-mercaptopyruvate in the cytosol. 3-Mercaptolactate:NAD+ oxidoreductase (EC 1.1.1.27), encoded by 373997 or 396221.
- H2O + L-cystine -> pyruvate + Ammonium + 3-disulfanyl-L-alanine in the cytosol. L-Cystine Lysteine-lyase (deaminating) (EC 4.4.1.1), encoded by 424716.
- 2-Oxoglutarate + L-cysteate(1-) <-> L-glutamate(1-) + 3-sulfonatopyruvate(2-) in the unknownCompartment5. L-Cysteate:2-oxoglutarate aminotransferase, mitochondrial (EC 2.6.1.1), encoded by 396533.
- NAD+ + (S)-3-sulfonatolactate(2-) <-> H+ + NADH + 3-sulfonatopyruvate(2-) in the unknownCompartment5. L-sulfolactate dehydrogenase (NAD+), mitochondrial (EC 1.1.1.37), encoded by 417517.
- 2-Oxoglutarate + L-cysteine <-> L-glutamate(1-) + 3-mercaptopyruvate in the unknownCompartment5. cysteine transaminase (EC 2.6.1.1), encoded by 396533.
- H2O + S-Adenosyl-L-homocysteine <-> Adenosine + L-homocysteine in the cytosol. adenosylhomocysteinase (EC 3.3.1.1), encoded by 419803 or 416675 or 419146.
- L-serine + L-homocysteine -> H2O + L-cystathionine in the cytosol. cystathionine beta-synthase (EC 4.2.1.22), encoded by 418545 or 418544.
- H2O + L-cystathionine -> Ammonium + L-cysteine + 2-Oxobutanoate in the cytosol. cystathionine g-lyase (EC 4.4.1.1), encoded by 424716.
- L-homocysteine + 5-Methyltetrahydrofolate -> H+ + 5,6,7,8-Tetrahydrofolate + L-methionine in the cytosol. methionine synthase (EC 2.1.1.13), encoded by 422069.
- ATP + H2O + L-methionine -> phosphate + Diphosphate + S-Adenosyl-L-methionine in the cytosol. methionine adenosyltransferase (EC 2.5.1.6), encoded by 423698 or 427292.
- H2O + O2 + L-methionine -> Hydrogen peroxide + Ammonium + 2-keto-4-methylthiobutyrate in the cytosol. L-Amino-Acid Oxidase (EC 1.4.3.2), encoded by 417039 or 415884.
- H2O + 2,3-diketo-5-methylthio-1-phosphopentane -> phosphate + 1,2-Dihydroxy-5-(Methylthio)Pent-1-En-3-One in the cytosol. 5- (Methylthio)-2, 3-Dioxopentyl-Phosphate Phosphohydrolase (Isomerizing) (EC 3.1.3.77), encoded by 422600.
- O2 + 1,2-Dihydroxy-5-(Methylthio)Pent-1-En-3-One -> H+ + Formate + carbon monoxide + 3-(Methylthio)Propionic Acid in the cytosol. 1, 2-Dihydroxy-5- (Methylthio)Pent-1-En-3-One:Oxygen Oxidoreductase (Formate- And Co-Forming) (EC 1.13.11.53), encoded by 421918.
- O2 + 1,2-Dihydroxy-5-(Methylthio)Pent-1-En-3-One -> 2-keto-4-methylthiobutyrate + Formate in the cytosol. 1, 2-Dihydroxy-5- (Methylthio)Pent-1-En-3-One:Oxygen Oxidoreductase (Formate-Forming) (EC 1.13.11.54), encoded by 421918.
- Acetyl-CoA + L-methionine <-> H+ + CoA + N-Acetylmethionine in the unknownCompartment5. RE2030 (EC 2.3.1.1), no gene assigned.
- ATP + H2O + L-methionine -> Diphosphate + S-Adenosyl-L-methionine + phosphate in the unknownCompartment6. methionine adenosyltransferase (EC 2.5.1.6), encoded by 416165.
- S-Adenosyl-L-methionine + DNA -> H+ + S-Adenosyl-L-homocysteine + DNA 5-methylcytosine in the unknownCompartment6. DNA (cytosine-5-)-methyltransferase, nucleus (EC 2.1.1.37), encoded by 396011 or 419287 or 421991.
- H+ + 2-Oxoglutarate + 3-Sulfino-L-alanine -> L-glutamate(1-) + 3-Sulfinopyruvate in the unknownCompartment5. 3-sulfino-alanine transaminase (irreversible), mitochondrial (EC 2.6.1.1), no gene assigned.
- H2O + 3-Sulfinopyruvate -> H+ + pyruvate + Sulfite in the unknownCompartment5. 3-sulfinopyruvate hydrolase (spotaneous reaction), mitochondrial (EC 3.13.1), no gene assigned.

Subsystem: Methionine and cysteine metabolism